De Novo Triacylglycerol Biosynthesis TG(20:3(5Z,8Z,11Z)/18:3(9Z,12Z,15Z)/18:3(6Z,9Z,12Z)) (SMP0136698)

Organism: Mus musculus
Category: Metabolite Pathway / Metabolic

Summary:
A triglyceride (TG, triacylglycerol, TAG, or triacylglyceride) is an ester derived from glycerol and three fatty acids. Triglycerides are the main constituents of body fat in humans and other animals, as well as vegetable fat. They are also present in the blood to enable the bidirectional transference of adipose fat and blood glucose from the liver, and are a major component of human skin oils. (Wikipedia) De novo biosynthesis of triglycerides is also known as the phosphatidic acid pathway, and it is mainly associated with the liver and adipose tissue. All membrane-localized enzymes are coloured dark green in the image. First, dihydroxyacetone phosphate (or glycerone phosphate) from glycolysis is used by the cytosolic enzyme glycerol-3-phosphate dehydrogenase [NAD(+)] to synthesize sn-glycerol 3-phosphate. Second, the mitochondrial outer membrane enzyme glycerol-3-phosphate acyltransferase esterifies an acyl-group to the sn-1 position of sn-glycerol 3-phosphate to form 1-acyl-sn-glycerol 3-phosphate (lysophosphatidic acid or LPA). The next three steps are localized to the endoplasmic reticulum membrane. The enzyme 1-acyl-sn-glycerol-3-phosphate acyltransferase converts LPA into phosphatidic acid (1,2-diacyl-sn-glycerol 3-phosphate) by esterifying an acyl-group to the sn-2 position of the glycerol backbone. Next, magnesium-dependent phosphatidate phosphatase catalyzes the conversion of phosphatidic acid into diacylglycerol. Last, the enzyme diacylglycerol O-acyltransferase synthesizes triacylglycerol from diacylglycerol and a fatty acyl-CoA.

Reactions among these elements:
1. Dihydroxyacetone phosphate + NADH => Glycerol 3-phosphate + NAD; enzyme: Glycerol-3-phosphate dehydrogenase [NAD(+)], cytoplasmic (Gpd1)
2. Meadoyl-CoA + Glycerol 3-phosphate => Coenzyme A + LysoPA(20:3(5Z,8Z,11Z)/0:0); enzyme: Glycerol-3-phosphate acyltransferase (Gpam)
3. LysoPA(20:3(5Z,8Z,11Z)/0:0) + α-Linolenoyl-CoA => Coenzyme A + PA(20:3(5Z,8Z,11Z)/18:3(9Z,12Z,15Z)); enzyme: 1-Acyl-sn-glycerol-3-phosphate acyltransferase
4. PA(20:3(5Z,8Z,11Z)/18:3(9Z,12Z,15Z)) + Water => DG(20:3(5Z,8Z,11Z)/18:3(9Z,12Z,15Z)/0:0) + Phosphate; enzyme: Phosphatidate phosphatase
5. DG(20:3(5Z,8Z,11Z)/18:3(9Z,12Z,15Z)/0:0) + γ-Linolenoyl-CoA => TG(20:3(5Z,8Z,11Z)/18:3(9Z,12Z,15Z)/18:3(6Z,9Z,12Z)) + Coenzyme A; enzyme: Diacylglycerol O-acyltransferase

Proteins:
Glycerol-3-phosphate dehydrogenase [NAD(+)], cytoplasmic (Gpd1, P13707); Glycerol-3-phosphate dehydrogenase [NAD(+)], cytoplasmic (Gpd1, Q5DTS5); Glycerol-3-phosphate acyltransferase; 1-acyl-sn-glycerol-3-phosphate acyltransferase

Genes in the diagram:
Gpam, Agpat1, Lpin1, Dgat1

Metabolites:
Coenzyme A; DG(20:3(5Z,8Z,11Z)/18:3(9Z,12Z,15Z)/0:0); Dihydroxyacetone phosphate; Glycerol 3-phosphate; Hydrogen Ion; LysoPA(20:3(5Z,8Z,11Z)/0:0); Meadoyl-CoA; NAD; NADH; PA(20:3(5Z,8Z,11Z)/18:3(9Z,12Z,15Z)); Phosphate; TG(20:3(5Z,8Z,11Z)/18:3(9Z,12Z,15Z)/18:3(6Z,9Z,12Z)); Water; α-Linolenoyl-CoA; γ-Linolenoyl-CoA

References:
PMID 3027100, PMID 3755721, PMID 3015943, PMID 1721057, PMID 16682971, PMID 16141072, PMID 9299423, PMID 14656967, PMID 15367102, PMID 11792863, PMID 11138012, PMID 9789033